One subsystem of 2013777.0 (lanl/friendlyNets), a genome-scale metabolic model of Firmicutes bacterium HGW-Firmicutes-16: 11 reactions and 17 genes.
The model file names no subsystems; reactions are grouped by the subsystem or pathway that their identifiers have in BiGG, VMH, KEGG or MetaCyc, so a group may be only a fragment of its pathway.

reaction | equation | compartment | EC | gene rule | PMID
ATP:D-ribose 5-phosphotransferase | ATP + D-Ribose => ADP + H+ + ribose-5-phosphate | cytosol | 2.7.1.15 | PKM73377.1 or PKM73378.1 | -
D-ribose-5-phosphate aldose-ketose-isomerase | ribose-5-phosphate <=> D-Ribulose5-phosphate | cytosol | 5.3.1.6 | PKM74332.1 | -
D-Ribulose-5-phosphate 3-epimerase | D-Ribulose5-phosphate <=> D-Xylulose5-phosphate | cytosol | 5.1.3.1 | PKM74143.1 | -
D-Xylulose 5-phosphate D-glyceraldehyde-3-phosphate-lyase (adding phosphate; acetyl-phosphate-forming) | Phosphate + D-Xylulose5-phosphate => H2O + Glyceraldehyde3-phosphate + Acetylphosphate | cytosol | 4.1.2.22, 4.1.2.9 | PKM73184.1 or PKM71770.1 | -
2-dehydro-3-deoxy-D-gluconate-6-phosphate D-glyceraldehyde-3-phosphate-lyase | 2-Keto-3-deoxy-6-phosphogluconate <=> Pyruvate + Glyceraldehyde3-phosphate | cytosol | 4.1.2.-, 4.1.2.14 | PKM73580.1 | -
sedoheptulose-7-phosphate:D-glyceraldehyde-3-phosphate glyceronetransferase | Sedoheptulose7-phosphate + Glyceraldehyde3-phosphate <=> D-fructose-6-phosphate + D-Erythrose4-phosphate | cytosol | 2.2.1.2 | PKM71768.1 | -
2-deoxy-D-ribose-5-phosphate acetaldehyde-lyase (D-glyceraldehyde-3-phosphate-forming) | deoxyribose-5-phosphate <=> Acetaldehyde + Glyceraldehyde3-phosphate | cytosol | 4.1.2.4 | PKM73774.1 | -
Sedoheptulose-7-phosphate:D-glyceraldehyde-3-phosphate glycolaldehyde transferase | Glyceraldehyde3-phosphate + Sedoheptulose7-phosphate <=> ribose-5-phosphate + D-Xylulose5-phosphate | cytosol | 2.2.1.1 | PKM72221.1 or PKM73627.1 or PKM72772.1 or PKM73568.1 or PKM72773.1 or PKM72222.1 | -
ATP:D-ribose-5-phosphate diphosphotransferase | ATP + ribose-5-phosphate <=> AMP + H+ + PRPP | cytosol | 2.7.6.1 | PKM74112.1 | -
ATP:2-dehydro-3-deoxy-D-gluconate 6-phosphotransferase | 2-keto-3-deoxygluconate + ATP => ADP + H+ + 2-Keto-3-deoxy-6-phosphogluconate | cytosol | 2.7.1.178, 2.7.1.45 | PKM73578.1 | -
Deoxyribokinase | ADP + H+ + deoxyribose-5-phosphate <=> ATP + Thyminose | cytosol | 2.7.1.15 | PKM73377.1 or PKM73378.1 | -

Genes: PKM73580.1, PKM74332.1, PKM73377.1, PKM73378.1, PKM73578.1, PKM74143.1, PKM71768.1, PKM73774.1, PKM74112.1, PKM73184.1, PKM71770.1, PKM72221.1, PKM73627.1, PKM72772.1, PKM73568.1, PKM72773.1, PKM72222.1

Subsystem: Pentose phosphate pathway